Cardiolipin Biosynthesis CL(i-12:0/16:0/a-21:0/a-25:0) (SMP0315179)

Organism: Mus musculus
Category: Metabolite Pathway / Metabolic

Summary:
Cardiolipin (CL) is an important component of the inner mitochondrial membrane where it constitutes about 20% of the total lipid composition. It is essential for the optimal function of numerous enzymes that are involved in mitochondrial energy metabolism (Wikipedia). Cardiolipin biosynthesis occurs mainly in the mitochondria, but there also exists an alternative synthesis route for CDP-diacylglycerol that takes place in the endoplasmic reticulum. This second route may supplement this pathway. All membrane-localized enzymes are coloured dark green in the image. First, dihydroxyacetone phosphate (or glycerone phosphate) from glycolysis is used by the cytosolic enzyme glycerol-3-phosphate dehydrogenase [NAD(+)] to synthesize sn-glycerol 3-phosphate. Second, the mitochondrial outer membrane enzyme glycerol-3-phosphate acyltransferase esterifies an acyl-group to the sn-1 position of sn-glycerol 3-phosphate to form 1-acyl-sn-glycerol 3-phosphate (lysophosphatidic acid or LPA). Third, the enzyme 1-acyl-sn-glycerol-3-phosphate acyltransferase converts LPA into phosphatidic acid (PA or 1,2-diacyl-sn-glycerol 3-phosphate) by esterifying an acyl-group to the sn-2 position of the glycerol backbone. PA is then transferred to the inner mitochondrial membrane to continue cardiolipin synthesis. Fourth, magnesium-dependent phosphatidate cytidylyltransferase catalyzes the conversion of PA into CDP-diacylglycerol. Fifth, CDP-diacylglycerol--glycerol-3-phosphate 3-phosphatidyltransferase synthesizes phosphatidylglycerophosphate (PGP). Sixth, phosphatidylglycerophosphatase and protein-tyrosine phosphatase dephosphorylates PGP to form phosphatidylglycerol (PG). Last, cardiolipin synthase catalyzes the synthesis of cardiolipin by transferring a phosphatidyl group from a second CDP-diacylglycerol to PG. It requires a divalent metal cation cofactor.

References:
PMID 3027100, PMID 3755721, PMID 3015943, PMID 1721057, PMID 16682971, PMID 16141072